One subsystem of output_orthofinder_from_IAI1 (PaulineGHG/aucomana), a genome-scale metabolic model of an organism or community that the file does not name: 5 reactions and 10 genes.

1. enolase
   2-phospho-D-glycerate ⇌ H2O + phosphoenolpyruvate  (cytosol)
   Genes: (SF1591) or (SF2794) or (SF4039)

2. pyruvate kinase I
   H+ + phosphoenolpyruvate + ADP → pyruvate + ATP  (cytosol)
   Genes: (SF1705) or (SF1864)

3. pyruvate dehydrogenase, d
   pyruvate + CoA + NAD+ → acetyl-CoA + CO2 + NADH  (cytosol)
   Genes: (SF0112) or (SF0111)

4. phosphoglycero mutase III, cofactor-independent
   2-phospho-D-glycerate ⇌ 3-phospho-D-glycerate  (cytosol)
   Genes: (SF3651) or (SF0549)

5. phosphoglycerate kinase
   3-phospho-D-glycerate + ATP ⇌ 3-phospho-D-glyceroyl phosphate + ADP  (cytosol)
   Genes: SF2911

Genes: SF1591, SF2794, SF4039, SF3651, SF0549, SF1705, SF1864, SF2911, SF0112, SF0111

Subsystem: 1-butanol autotrophic biosynthesis (engineered)